D-Alanine metabolism in Mycobacterium tuberculosis H37Rv
Subsystem of Path2Models BMID000000142653, a genome-scale metabolic model of Mycobacterium tuberculosis H37Rv. It holds 2 reactions and 2 genes.
The model assigns no subsystems; reactions are grouped by the KEGG pathway of their KEGG reaction, so a group may be only a fragment of its pathway. Arrows are two-way because the pipeline did not curate directions.

- H(+) + D-alanyl-D-alanine + ADP + phosphate <=> 2 D-alanine zwitterion + ATP in the intracellular. D-alanine:D-alanine ligase (ADP-forming) (EC 6.3.2.4), encoded by RVBD_2981c.
- D-alanine zwitterion <=> L-alanine zwitterion in the intracellular. alanine racemase (EC 5.1.1.1), encoded by RVBD_3423c.